One subsystem of bin_024 (David-Lee86/min-com-choc), a genome-scale metabolic model of an organism or community that the file does not name: 13 reactions and 12 genes.

1. S-adenosyl-L-methionine:uroporphyrinogen-III C-methyltransferase
   S-adenosyl-L-methionine + uroporphyrinogen-III → H+ + S-adenosyl-L-homocysteine + precorrin-1  (cytosol)

2. S-adenosyl-L-methionine:precorrin-1 C-methyltransferase
   S-adenosyl-L-methionine + precorrin-1 → S-adenosyl-L-homocysteine + precorrin-2  (cytosol)

3. S-Adenosyl-L-methionine:precorrin-4 C20-methyltransferase
   S-adenosyl-L-methionine + precorrin-2 → H+ + S-adenosyl-L-homocysteine + precorrin-3A  (cytosol)
   Genes: bin_024_contig65_68985_69710_+

4. precorrin-3A,NADH:oxygen oxidoreductase (20-hydroxylating)
   precorrin-3A + dioxygen + NADH + H+ → precorrin-3B + H2O + NAD+  (cytosol)
   Genes: (bin_024_contig65_67481_68350_+) or (bin_024_contig65_67204_67431_+)

5. S-Adenosyl-L-methionine:precorrin-3B C17-methyltransferase
   S-adenosyl-L-methionine + precorrin-3B → 2 H+ + precorrin-4 + S-adenosyl-L-homocysteine  (cytosol)
   Genes: bin_024_contig65_69707_70459_+

6. S-adenosyl-L-methionine:precorrin-4 C11 methyltransferase
   S-adenosyl-L-methionine + precorrin-4 → precorrin-5 + S-adenosyl-L-homocysteine + H+  (cytosol)
   Genes: bin_024_contig65_72824_73591_+

7. Precorrin 5 <=> Precorrin 6X
   S-adenosyl-L-methionine + precorrin-5 + H2O → 2 H+ + precorrin-6A + S-adenosyl-L-homocysteine + acetate  (cytosol)

8. precorrin-6Y:NADP+ oxidoreductase
   precorrin-6A + NADPH + H+ → precorrin-6B + NADP+  (cytosol)

9. RXN-13824
   S-adenosyl-L-methionine + precorrin-6B + H+ → precorrin-7 + S-adenosyl-L-homocysteine + CO2  (cytosol)

10. RXN-13826
   S-adenosyl-L-methionine + precorrin-7 → precorrin-8x + S-adenosyl-L-homocysteine + 2 H+  (cytosol)

11. Precorrin 8X 11,12-methylmutase
   H+ + precorrin-8x → hydrogenobyrinate  (cytosol)
   Genes: bin_024_contig65_68347_68988_+

12. rxn06887
   hydrogenobyrinate + 2 L-glutamine + 2 ATP + 2 H2O → 2 H+ + 2 L-glutamate + hydrogenobyrinate a,c-diamide + 2 ADP + 2 phosphate  (cytosol)
   Genes: bin_024_contig65_74706_76022_+

13. hydrogenobyrinic-acid-a,c-diamide:cobalt cobalt-ligase (ADP-forming)
   hydrogenobyrinate a,c-diamide + Co2+ + ATP + H2O → 3 H+ + cob(II)yrinate a,c-diamide + ADP + phosphate  (cytosol)
   Genes: (bin_024_contig65_63802_64962_+) or (bin_024_contig65_65014_66216_+) or (bin_024_contig93_68108_69124_-) or (bin_024_contig93_67280_68101_-) or (bin_024_contig65_66114_67169_+)

Genes: bin_024_contig65_74706_76022_+, bin_024_contig65_72824_73591_+, bin_024_contig65_69707_70459_+, bin_024_contig65_68985_69710_+, bin_024_contig65_68347_68988_+, bin_024_contig65_67481_68350_+, bin_024_contig65_67204_67431_+, bin_024_contig65_63802_64962_+, bin_024_contig65_65014_66216_+, bin_024_contig93_68108_69124_-, bin_024_contig93_67280_68101_-, bin_024_contig65_66114_67169_+

Subsystem: cob(II)yrinate a,c-diamide biosynthesis II (late cobalt incorporation)